Cysteine and methionine metabolism in Gardnerella vaginalis
Subsystem of 2702.493 (emmamglass/bacterialvaginosis_interactions), a genome-scale metabolic model of Gardnerella vaginalis. It holds 15 reactions and 14 genes.
The model file names no subsystems; reactions are grouped by the subsystem or pathway that their identifiers have in BiGG, VMH, KEGG or MetaCyc, so a group may be only a fragment of its pathway.
Identifiers like gvh:HMPREF9231_1204 are KEGG genes, often of other species, which seem to stand in for this genome's matching genes.

- 5-Methylthioadenosine + H2O <-> 5-Methylthio-D-ribose + Adenine in the cytosol. 5'-methylthioadenosine nucleosidase (EC 3.2.2.16, 3.2.2.9), encoded by gvh:HMPREF9231_1204 or gvg:HMPREF0421_20379.
- S-Adenosyl-homocysteine + H2O <-> S-Ribosylhomocysteine + Adenine in the cytosol. S-Adenosyl-L-homocysteine homocysteinylribohydrolase (EC 3.2.2.9), encoded by gvh:HMPREF9231_1204 or gvg:HMPREF0421_20379.
- S-Ribosylhomocysteine -> N-(3-Oxododecanoyl)homoserine lactone + Homocysteine in the cytosol. S-(5-deoxy-D-ribos-5-yl)-L-homocysteine homocysteine-lyase[(4S)-4,5-dihydroxypentan-2,3-dione-forming] (EC 4.4.1.21), encoded by gvg:HMPREF0421_20913.
- H2O + S-Adenosyl-homocysteine <-> Homocysteine + Adenosine in the cytosol. ADENOSYLHOMOCYSTEINASE-RXN (EC 3.3.1.1), encoded by gvg:HMPREF0421_20382.
- Homocysteine + 5-Methyltetrahydrofolate <-> L-Methionine + Tetrahydrofolate in the cytosol. 5-Methyltetrahydrofolate:L-homocysteine S-methyltransferase (EC 2.1.1.13), encoded by daa:AKL17_2636.
- H2O + ATP + L-Methionine -> Phosphate + PPi + S-Adenosyl-L-methionine + H+ in the cytosol. Methionine Adenosyltransferase (EC 2.5.1.6), encoded by gvh:HMPREF9231_0802.
- DNA cytosine + S-Adenosyl-L-methionine <-> DNA 5-methylcytosine + S-Adenosyl-homocysteine + H+ in the cytosol. DNA (cytosine-5-)-methyltransferase (EC 2.1.1.37), encoded by ank:AnaeK_3948.
- Homocysteine + 5-Methyltetrahydropteroyltri-L-glutamate -> L-Methionine + Tetrahydropteroyltri-L-glutamate in the cytosol. 5-Methyltetrahydropteroyltriglutamate---Homocysteine S-Methyltransferase (EC 2.1.1.14), encoded by gvh:HMPREF9231_0819.
- 3-Mercaptolactate + NAD <-> Mercaptopyruvate + NADH + H+ in the cytosol. 3-Mercaptolactate:NAD+ oxidoreductase (EC 1.1.1.27), encoded by gvg:HMPREF0421_20527 or gva:HMPREF0424_0663.
- L-Glutamate + Mercaptopyruvate <-> 2-Oxoglutarate + L-Cysteine in the cytosol. CGT (EC 2.6.1.1, 2.6.1.3), encoded by gvg:HMPREF0421_20325.
- L-Cysteate + 2-Oxoglutarate <-> 3-Sulfopyruvate + L-Glutamate in the cytosol. L-Cysteate:2-oxoglutarate aminotransferase (EC 2.6.1.1), encoded by gvg:HMPREF0421_20325.
- 3-Sulfinoalanine + 2-Oxoglutarate <-> 3-Sulfinopyruvate + L-Glutamate in the cytosol. 3-Sulfino-L-Alanine:2-Oxoglutarate Aminotransferase (EC 2.6.1.1), encoded by gvg:HMPREF0421_20325.
- L-Serine <-> Dehydroalanine + H2O in the cytosol. L-Serine hydro-lyase (deaminating) (EC 4.3.1.17), encoded by gvh:HMPREF9231_1100.
- Acetyl-CoA + L-Serine <-> O-Acetyl-L-serine + CoA in the cytosol. Serine Acetyltransferase (EC 2.3.1.30), encoded by mpl:Mpal_1220.
- H2S + O-Acetyl-L-serine -> Acetate + L-Cysteine in the cytosol. Cysteine Synthase (EC 2.5.1.47, 2.5.1.65), encoded by pfla:Pflav_073950.